Pathway: Biosynthesis of secondary metabolites - Bacillus velezensis CAU B946 (part 1 of 3)
KEGG pathway baq01110
Organism: Bacillus velezensis CAU B946 (Prokaryotes > Bacteria > Bacilli > Bacillus)
The steps and any description are KEGG's general ones. This genome's genes are matched to them by orthology.
Class: Pathway map

Valine/isoleucine biosynthesis, pyruvate => valine / 2-oxobutanoate => isoleucine (module M00019, complete in this genome):
Step 1: Pyruvate <=> (S)-2-Acetolactate. (S)-2-Acetolactate + CO2 <=> 2 Pyruvate (R00226, EC 2.2.1.6). Catalysed by acetolactate synthase I/II/III large subunit: ilvB (BACAU_2554), alsS (BACAU_3348); acetolactate synthase I/III small subunit: ilvH (BACAU_2553).
Step 2: (S)-2-Acetolactate <=> 3-Hydroxy-3-methyl-2-oxobutanoic acid (R05071, EC 1.1.1.86). Catalysed by ketol-acid reductoisomerase: ilvC (BACAU_2552).
Step 3: 3-Hydroxy-3-methyl-2-oxobutanoic acid <=> (R)-2,3-Dihydroxy-3-methylbutanoate. (R)-2,3-Dihydroxy-3-methylbutanoate + NADP+ <=> 3-Hydroxy-3-methyl-2-oxobutanoic acid + NADPH + H+ (R04440, EC 1.1.1.86). Catalysed by ketol-acid reductoisomerase: ilvC.
Alternative to steps 2-3: (S)-2-Acetolactate => (R)-2,3-Dihydroxy-3-methylbutanoate. (R)-2,3-Dihydroxy-3-methylbutanoate + NADP+ <=> (S)-2-Acetolactate + NADPH + H+ (R04439, EC 1.1.1.86). Catalysed by ketol-acid reductoisomerase: ilvC.
Step 4: (R)-2,3-Dihydroxy-3-methylbutanoate <=> 3-Methyl-2-oxobutanoic acid. (R)-2,3-Dihydroxy-3-methylbutanoate <=> 3-Methyl-2-oxobutanoic acid + H2O (R04441, EC 4.2.1.9). Catalysed by dihydroxy-acid dehydratase: ilvD (BACAU_2007).
Step 5: 3-Methyl-2-oxobutanoic acid <=> L-Valine. L-Valine + 2-Oxoglutarate <=> 3-Methyl-2-oxobutanoic acid + L-Glutamate (R01214, EC 2.6.1.42). Catalysed by branched-chain amino acid aminotransferase: ybgE (BACAU_0218), ywaA (BACAU_3596).
Step 6: New starting compound: 2-Oxobutanoate <=> (S)-2-Aceto-2-hydroxybutanoate. Pyruvate + 2-Oxobutanoate <=> (S)-2-Aceto-2-hydroxybutanoate + CO2 (R08648, EC 2.2.1.6). Catalysed by acetolactate synthase I/II/III large subunit: ilvB, alsS; acetolactate synthase I/III small subunit: ilvH.
Step 7: (S)-2-Aceto-2-hydroxybutanoate <=> (R)-3-Hydroxy-3-methyl-2-oxopentanoate (R05069, EC 1.1.1.86). Catalysed by ketol-acid reductoisomerase: ilvC.
Step 8: (R)-3-Hydroxy-3-methyl-2-oxopentanoate <=> (R)-2,3-Dihydroxy-3-methylpentanoate. (R)-2,3-Dihydroxy-3-methylpentanoate + NADP+ <=> (R)-3-Hydroxy-3-methyl-2-oxopentanoate + NADPH + H+ (R05068, EC 1.1.1.86). Catalysed by ketol-acid reductoisomerase: ilvC.
Step 9: (R)-2,3-Dihydroxy-3-methylpentanoate <=> (S)-3-Methyl-2-oxopentanoic acid. (R)-2,3-Dihydroxy-3-methylpentanoate <=> (S)-3-Methyl-2-oxopentanoic acid + H2O (R05070, EC 4.2.1.9). Catalysed by dihydroxy-acid dehydratase: ilvD.
Step 10: (S)-3-Methyl-2-oxopentanoic acid <=> L-Isoleucine. L-Isoleucine + 2-Oxoglutarate <=> (S)-3-Methyl-2-oxopentanoic acid + L-Glutamate (R02199, EC 2.6.1.42). Catalysed by branched-chain amino acid aminotransferase: ybgE, ywaA.

Histidine biosynthesis, PRPP => histidine (module M00026, complete in this genome):
Step 1: 5-Phospho-alpha-D-ribose 1-diphosphate <=> 1-(5-Phospho-D-ribosyl)-ATP. 1-(5-Phospho-D-ribosyl)-ATP + Diphosphate <=> ATP + 5-Phospho-alpha-D-ribose 1-diphosphate (R01071, EC 2.4.2.17). Catalysed by ATP phosphoribosyltransferase: hisG (BACAU_3242); ATP phosphoribosyltransferase regulatory subunit: hisZ (BACAU_3243).
Step 2: 1-(5-Phospho-D-ribosyl)-ATP <=> Phosphoribosyl-AMP. 1-(5-Phospho-D-ribosyl)-ATP + H2O <=> Phosphoribosyl-AMP + Diphosphate (R04035, EC 3.6.1.31). Catalysed by phosphoribosyl-AMP cyclohydrolase / phosphoribosyl-ATP pyrophosphohydrolase: hisI (BACAU_3236).
Step 3: Phosphoribosyl-AMP <=> 5-(5-Phospho-D-ribosylaminoformimino)-1-(5-phosphoribosyl)-imidazole-4-carboxamide. Phosphoribosyl-AMP + H2O <=> 5-(5-Phospho-D-ribosylaminoformimino)-1-(5-phosphoribosyl)-imidazole-4-carboxamide (R04037, EC 3.5.4.19). Catalysed by phosphoribosyl-AMP cyclohydrolase / phosphoribosyl-ATP pyrophosphohydrolase: hisI.
Step 4: 5-(5-Phospho-D-ribosylaminoformimino)-1-(5-phosphoribosyl)-imidazole-4-carboxamide <=> N-(5'-Phospho-D-1'-ribulosylformimino)-5-amino-1-(5''-phospho-D-ribosyl)-4-imidazolecarboxamide (R04640, EC 5.3.1.16). Catalysed by phosphoribosylformimino-5-aminoimidazole carboxamide ribotide isomerase: hisA (BACAU_3238).
Step 5: N-(5'-Phospho-D-1'-ribulosylformimino)-5-amino-1-(5''-phospho-D-ribosyl)-4-imidazolecarboxamide <=> D-erythro-1-(Imidazol-4-yl)glycerol 3-phosphate. N-(5'-Phospho-D-1'-ribulosylformimino)-5-amino-1-(5''-phospho-D-ribosyl)-4-imidazolecarboxamide + L-Glutamine <=> D-erythro-1-(Imidazol-4-yl)glycerol 3-phosphate + 1-(5'-Phosphoribosyl)-5-amino-4-imidazolecarboxamide + L-Glutamate (R04558, EC 4.3.2.10). Catalysed by imidazole glycerol-phosphate synthase subunit HisF: hisF (BACAU_3237); imidazole glycerol-phosphate synthase subunit HisH: hisH (BACAU_3239).
Step 6: D-erythro-1-(Imidazol-4-yl)glycerol 3-phosphate <=> 3-(Imidazol-4-yl)-2-oxopropyl phosphate. D-erythro-1-(Imidazol-4-yl)glycerol 3-phosphate <=> 3-(Imidazol-4-yl)-2-oxopropyl phosphate + H2O (R03457, EC 4.2.1.19). Catalysed by imidazoleglycerol-phosphate dehydratase: hisB (BACAU_3240).
Step 7: 3-(Imidazol-4-yl)-2-oxopropyl phosphate <=> L-Histidinol phosphate. L-Histidinol phosphate + 2-Oxoglutarate <=> 3-(Imidazol-4-yl)-2-oxopropyl phosphate + L-Glutamate (R03243, EC 2.6.1.9). Catalysed by histidinol-phosphate aminotransferase: hisC (BACAU_2086).
Step 8: L-Histidinol phosphate <=> L-Histidinol. L-Histidinol phosphate + H2O <=> L-Histidinol + Orthophosphate (R03013, EC 3.1.3.15). Catalysed by histidinol-phosphatase (PHP family): hisJ (BACAU_2673).
Step 9: L-Histidinol <=> L-Histidinal. L-Histidinol + NAD+ <=> L-Histidinal + NADH + H+ (R03012, EC 1.1.1.23). Catalysed by histidinol dehydrogenase: hisD (BACAU_3241).
Step 10: L-Histidinal <=> L-Histidine. L-Histidinal + H2O + NAD+ <=> L-Histidine + NADH + H+ (R01163, EC 1.1.1.23). Catalysed by histidinol dehydrogenase: hisD.

Riboflavin biosynthesis, plants and bacteria, GTP => riboflavin/FMN/FAD (module M00125, complete in this genome):
Step 1: GTP <=> 2,5-Diamino-6-(5-phospho-D-ribosylamino)pyrimidin-4(3H)-one. GTP + 4 H2O <=> Formate + 2,5-Diamino-6-(5-phospho-D-ribosylamino)pyrimidin-4(3H)-one + 2 Orthophosphate (R00425, EC 3.5.4.25). Catalysed by 3,4-dihydroxy 2-butanone 4-phosphate synthase / GTP cyclohydrolase II: ribA (BACAU_2150).
Step 2: 2,5-Diamino-6-(5-phospho-D-ribosylamino)pyrimidin-4(3H)-one <=> 5-Amino-6-(5'-phosphoribosylamino)uracil. 2,5-Diamino-6-(5-phospho-D-ribosylamino)pyrimidin-4(3H)-one + H2O <=> 5-Amino-6-(5'-phosphoribosylamino)uracil + Ammonia (R03459, EC 3.5.4.26). Catalysed by diaminohydroxyphosphoribosylaminopyrimidine deaminase / 5-amino-6-(5-phosphoribosylamino)uracil reductase: ribD (BACAU_2152).
Step 3: 5-Amino-6-(5'-phosphoribosylamino)uracil <=> 5-Amino-6-(5'-phospho-D-ribitylamino)uracil. 5-Amino-6-(5'-phospho-D-ribitylamino)uracil + NADP+ <=> 5-Amino-6-(5'-phosphoribosylamino)uracil + NADPH + H+ (R03458, EC 1.1.1.193). Catalysed by diaminohydroxyphosphoribosylaminopyrimidine deaminase / 5-amino-6-(5-phosphoribosylamino)uracil reductase: ribD.
Step 4: 5-Amino-6-(5'-phospho-D-ribitylamino)uracil <=> 5-Amino-6-(1-D-ribitylamino)uracil. 5-Amino-6-(5'-phospho-D-ribitylamino)uracil + H2O <=> 5-Amino-6-(1-D-ribitylamino)uracil + Orthophosphate (R07280, EC 3.1.3.104). Catalysed by 5-amino-6-(5-phospho-D-ribitylamino)uracil phosphatase: ycsE (BACAU_0363), yitU (BACAU_1074), ywtE3 (BACAU_3328).
Step 5: New starting compound: D-Ribulose 5-phosphate <=> L-3,4-Dihydroxybutan-2-one 4-phosphate. D-Ribulose 5-phosphate <=> L-3,4-Dihydroxybutan-2-one 4-phosphate + Formate (R07281, EC 4.1.99.12). Catalysed by 3,4-dihydroxy 2-butanone 4-phosphate synthase / GTP cyclohydrolase II: ribA.
Step 6: 5-Amino-6-(1-D-ribitylamino)uracil + L-3,4-Dihydroxybutan-2-one 4-phosphate <=> 6,7-Dimethyl-8-(D-ribityl)lumazine. 5-Amino-6-(1-D-ribitylamino)uracil + L-3,4-Dihydroxybutan-2-one 4-phosphate <=> 6,7-Dimethyl-8-(D-ribityl)lumazine + 2 H2O + Orthophosphate (R04457, EC 2.5.1.78). Catalysed by 6,7-dimethyl-8-ribityllumazine synthase: ribH (BACAU_2149).
Step 7: 6,7-Dimethyl-8-(D-ribityl)lumazine <=> Riboflavin. 2 6,7-Dimethyl-8-(D-ribityl)lumazine <=> Riboflavin + 5-Amino-6-(1-D-ribitylamino)uracil (R00066, EC 2.5.1.9). Catalysed by riboflavin synthase: ribE (BACAU_2151).
Step 8: Riboflavin <=> FMN. ATP + Riboflavin <=> ADP + FMN (R00549, EC 2.7.1.26). Catalysed by riboflavin kinase / FMN adenylyltransferase: ribC (BACAU_1622).
Step 9: FMN <=> FAD. ATP + FMN <=> Diphosphate + FAD (R00161, EC 2.7.7.2). Catalysed by riboflavin kinase / FMN adenylyltransferase: ribC.

Menaquinone biosynthesis, chorismate (+ polyprenyl-PP) => menaquinol (module M00116, complete in this genome):
Step 1: Chorismate <=> Isochorismate (R01717, EC 5.4.4.2). Catalysed by isochorismate synthase: dhbC (BACAU_2932); menaquinone-specific isochorismate synthase: menF (BACAU_2793).
Step 2: Isochorismate <=> 2-Succinyl-5-enolpyruvyl-6-hydroxy-3-cyclohexene-1-carboxylate. Isochorismate + 2-Oxoglutarate <=> 2-Succinyl-5-enolpyruvyl-6-hydroxy-3-cyclohexene-1-carboxylate + CO2 (R08165, EC 2.2.1.9). Catalysed by 2-succinyl-5-enolpyruvyl-6-hydroxy-3-cyclohexene-1-carboxylate synthase: menD (BACAU_2792).
Step 3: 2-Succinyl-5-enolpyruvyl-6-hydroxy-3-cyclohexene-1-carboxylate <=> (1R,6R)-6-Hydroxy-2-succinylcyclohexa-2,4-diene-1-carboxylate. 2-Succinyl-5-enolpyruvyl-6-hydroxy-3-cyclohexene-1-carboxylate <=> (1R,6R)-6-Hydroxy-2-succinylcyclohexa-2,4-diene-1-carboxylate + Pyruvate (R08166, EC 4.2.99.20). Catalysed by 2-succinyl-6-hydroxy-2,4-cyclohexadiene-1-carboxylate synthase: ytxM (BACAU_2791).
Step 4: (1R,6R)-6-Hydroxy-2-succinylcyclohexa-2,4-diene-1-carboxylate <=> 2-Succinylbenzoate. 2-Succinylbenzoate + H2O <=> (1R,6R)-6-Hydroxy-2-succinylcyclohexa-2,4-diene-1-carboxylate (R04031, EC 4.2.1.113). Catalysed by o-succinylbenzoate synthase: menC (BACAU_2788).
Step 5: 2-Succinylbenzoate <=> 2-Succinylbenzoyl-CoA. ATP + 2-Succinylbenzoate + CoA <=> AMP + Diphosphate + 2-Succinylbenzoyl-CoA (R04030, EC 6.2.1.26). Catalysed by o-succinylbenzoate---CoA ligase: menE (BACAU_2789).
Step 6: 2-Succinylbenzoyl-CoA <=> 1,4-Dihydroxy-2-naphthoyl-CoA. 2-Succinylbenzoyl-CoA <=> 1,4-Dihydroxy-2-naphthoyl-CoA + H2O (R07263, EC 4.1.3.36). Catalysed by naphthoate synthase: menB (BACAU_2790).
Step 7: 1,4-Dihydroxy-2-naphthoyl-CoA <=> 1,4-Dihydroxy-2-naphthoate. 1,4-Dihydroxy-2-naphthoyl-CoA + H2O <=> 1,4-Dihydroxy-2-naphthoate + CoA (R07262, EC 3.1.2.28). Catalysed by 1,4-dihydroxy-2-naphthoyl-CoA hydrolase: yuxO (BACAU_2903).
Step 8: 1,4-Dihydroxy-2-naphthoate + all-trans-Polyprenyl diphosphate <=> Demethylmenaquinol. all-trans-Polyprenyl diphosphate + 1,4-Dihydroxy-2-naphthoate <=> Demethylmenaquinol + Diphosphate + CO2 (R10757, EC 2.5.1.74). Catalysed by 1,4-dihydroxy-2-naphthoate polyprenyltransferase: menA (BACAU_3590).
Step 9: Demethylmenaquinol <=> Menaquinol. Demethylmenaquinol + S-Adenosyl-L-methionine <=> Menaquinol + S-Adenosyl-L-homocysteine (R09736, EC 2.1.1.163). Catalysed by demethylmenaquinone methyltransferase / 2-methoxy-6-polyprenyl-1,4-benzoquinol methylase: ubiE (BACAU_2099).

C5 isoprenoid biosynthesis, non-mevalonate pathway (module M00096, complete in this genome):
Step 1: D-Glyceraldehyde 3-phosphate + Pyruvate <=> 1-Deoxy-D-xylulose 5-phosphate. Pyruvate + D-Glyceraldehyde 3-phosphate <=> 1-Deoxy-D-xylulose 5-phosphate + CO2 (R05636, EC 2.2.1.7). Catalysed by 1-deoxy-D-xylulose-5-phosphate synthase: dxs (BACAU_2273).
Step 2: 1-Deoxy-D-xylulose 5-phosphate <=> 2-C-Methyl-D-erythritol 4-phosphate. 2-C-Methyl-D-erythritol 4-phosphate + NADP+ <=> 1-Deoxy-D-xylulose 5-phosphate + NADPH + H+ (R05688, EC 1.1.1.267). Catalysed by 1-deoxy-D-xylulose-5-phosphate reductoisomerase: dxr (BACAU_1610).
Step 3: 2-C-Methyl-D-erythritol 4-phosphate <=> 4-(Cytidine 5'-diphospho)-2-C-methyl-D-erythritol. 2-C-Methyl-D-erythritol 4-phosphate + CTP <=> 4-(Cytidine 5'-diphospho)-2-C-methyl-D-erythritol + Diphosphate (R05633, EC 2.7.7.60). Catalysed by 2-C-methyl-D-erythritol 4-phosphate cytidylyltransferase: ispD (BACAU_0090).
Step 4: 4-(Cytidine 5'-diphospho)-2-C-methyl-D-erythritol <=> 2-Phospho-4-(cytidine 5'-diphospho)-2-C-methyl-D-erythritol. 4-(Cytidine 5'-diphospho)-2-C-methyl-D-erythritol + ATP <=> 2-Phospho-4-(cytidine 5'-diphospho)-2-C-methyl-D-erythritol + ADP (R05634, EC 2.7.1.148). Catalysed by 4-diphosphocytidyl-2-C-methyl-D-erythritol kinase: ipk (BACAU_0047).
Step 5: 2-Phospho-4-(cytidine 5'-diphospho)-2-C-methyl-D-erythritol <=> 2-C-Methyl-D-erythritol 2,4-cyclodiphosphate. 2-Phospho-4-(cytidine 5'-diphospho)-2-C-methyl-D-erythritol <=> 2-C-Methyl-D-erythritol 2,4-cyclodiphosphate + CMP (R05637, EC 4.6.1.12). Catalysed by 2-C-methyl-D-erythritol 2,4-cyclodiphosphate synthase: ispF (BACAU_0091).
Step 6: 2-C-Methyl-D-erythritol 2,4-cyclodiphosphate <=> 1-Hydroxy-2-methyl-2-butenyl 4-diphosphate. 2-C-Methyl-D-erythritol 2,4-cyclodiphosphate + 2 Reduced ferredoxin <=> 1-Hydroxy-2-methyl-2-butenyl 4-diphosphate + H2O + 2 Oxidized ferredoxin (R08689, EC 1.17.7.1). Catalysed by (E)-4-hydroxy-3-methylbut-2-enyl-diphosphate synthase: ispG (BACAU_2349). Alternatively: 1-Hydroxy-2-methyl-2-butenyl 4-diphosphate + H2O + Oxidized flavodoxin <=> 2-C-Methyl-D-erythritol 2,4-cyclodiphosphate + Reduced flavodoxin (R10859, EC 1.17.7.3). Catalysed by (E)-4-hydroxy-3-methylbut-2-enyl-diphosphate synthase: ispG.
Step 7: 1-Hydroxy-2-methyl-2-butenyl 4-diphosphate <=> Isopentenyl diphosphate. 1-Hydroxy-2-methyl-2-butenyl 4-diphosphate + 2 Reduced ferredoxin + 2 H+ <=> Isopentenyl diphosphate + 2 Oxidized ferredoxin + H2O (R05884, EC 1.17.7.4). Catalysed by 4-hydroxy-3-methylbut-2-en-1-yl diphosphate reductase: ispH (BACAU_2359).
Step 8: Isopentenyl diphosphate <=> Dimethylallyl diphosphate (R01123, EC 5.3.3.2). Catalysed by isopentenyl-diphosphate Delta-isomerase: fni (BACAU_2111).

Siroheme biosynthesis, glutamyl-tRNA => siroheme (module M00846, complete in this genome):
Step 1: L-Glutamyl-tRNA(Glu) <=> (S)-4-Amino-5-oxopentanoate. L-Glutamyl-tRNA(Glu) + NADPH + H+ <=> (S)-4-Amino-5-oxopentanoate + tRNA(Glu) + NADP+ (R04109, EC 1.2.1.70). Catalysed by glutamyl-tRNA reductase: hemA (BACAU_2540).
Step 2: (S)-4-Amino-5-oxopentanoate <=> 5-Aminolevulinate. 5-Aminolevulinate <=> (S)-4-Amino-5-oxopentanoate (R02272, EC 5.4.3.8). Catalysed by glutamate-1-semialdehyde 2,1-aminomutase: hemL1 (BACAU_0855), hemL3 (BACAU_2535).
Step 3: 5-Aminolevulinate <=> Porphobilinogen. 2 5-Aminolevulinate <=> Porphobilinogen + 2 H2O (R00036, EC 4.2.1.24). Catalysed by porphobilinogen synthase: hemB (BACAU_2536).
Step 4: Porphobilinogen <=> Hydroxymethylbilane. 4 Porphobilinogen + H2O <=> Hydroxymethylbilane + 4 Ammonia (R00084, EC 2.5.1.61). Catalysed by hydroxymethylbilane synthase: hemC (BACAU_2538).
Step 5: Hydroxymethylbilane <=> Uroporphyrinogen III. Hydroxymethylbilane <=> Uroporphyrinogen III + H2O (R03165, EC 4.2.1.75). Catalysed by uroporphyrinogen-III synthase: hemD1 (BACAU_1183), hemD3 (BACAU_2537); uroporphyrinogen III methyltransferase / synthase: nasF (BACAU_0292).
Step 6: Uroporphyrinogen III <=> Precorrin 2. 2 S-Adenosyl-L-methionine + Uroporphyrinogen III <=> 2 S-Adenosyl-L-homocysteine + Precorrin 2 (R03194, EC 2.1.1.107). Catalysed by uroporphyrin-III C-methyltransferase: cysG (BACAU_1515); uroporphyrinogen III methyltransferase / synthase: nasF.
Step 7: Precorrin 2 <=> Sirohydrochlorin. Precorrin 2 + NAD+ <=> Sirohydrochlorin + NADH + H+ (R03947, EC 1.3.1.76). Catalysed by precorrin-2 dehydrogenase: ylnF (BACAU_1517).
Step 8: Sirohydrochlorin <=> Siroheme. Siroheme + 2 H+ <=> Fe2+ + Sirohydrochlorin (R02864, EC 4.99.1.4). Catalysed by sirohydrochlorin ferrochelatase: sirB (BACAU_1516).

Shikimate pathway, phosphoenolpyruvate + erythrose-4P => chorismate (module M00022, complete in this genome):
Step 1: Phosphoenolpyruvate + D-Erythrose 4-phosphate <=> 2-Dehydro-3-deoxy-D-arabino-heptonate 7-phosphate. Phosphoenolpyruvate + D-Erythrose 4-phosphate + H2O <=> 2-Dehydro-3-deoxy-D-arabino-heptonate 7-phosphate + Orthophosphate (R01826, EC 2.5.1.54). Catalysed by 3-deoxy-7-phosphoheptulonate synthase / chorismate mutase: aroA (BACAU_2703).
Step 2: 2-Dehydro-3-deoxy-D-arabino-heptonate 7-phosphate <=> 3-Dehydroquinate. 2-Dehydro-3-deoxy-D-arabino-heptonate 7-phosphate <=> 3-Dehydroquinate + Orthophosphate (R03083, EC 4.2.3.4). Catalysed by 3-dehydroquinate synthase: aroB (BACAU_2094).
Step 3: 3-Dehydroquinate <=> 3-Dehydroshikimate. 3-Dehydroquinate <=> 3-Dehydroshikimate + H2O (R03084, EC 4.2.1.10). Catalysed by 3-dehydroquinate dehydratase I: aroD (BACAU_0779).
Step 4: 3-Dehydroshikimate <=> Shikimate. Shikimate + NADP+ <=> 3-Dehydroshikimate + NADPH + H+ (R02413, EC 1.1.1.25). Catalysed by shikimate dehydrogenase: aroE5 (BACAU_2409).
Step 5: Shikimate <=> Shikimate 3-phosphate. ATP + Shikimate <=> ADP + Shikimate 3-phosphate (R02412, EC 2.7.1.71). Catalysed by shikimate kinase: aroK (BACAU_0284).
Step 6: Shikimate 3-phosphate <=> 5-O-(1-Carboxyvinyl)-3-phosphoshikimate. Phosphoenolpyruvate + Shikimate 3-phosphate <=> Orthophosphate + 5-O-(1-Carboxyvinyl)-3-phosphoshikimate (R03460, EC 2.5.1.19). Catalysed by 3-phosphoshikimate 1-carboxyvinyltransferase: aroE3 (BACAU_2084).
Step 7: 5-O-(1-Carboxyvinyl)-3-phosphoshikimate <=> Chorismate. 5-O-(1-Carboxyvinyl)-3-phosphoshikimate <=> Chorismate + Orthophosphate (R01714, EC 4.2.3.5). Catalysed by chorismate synthase: aroF (BACAU_2095).

Threonine biosynthesis, aspartate => homoserine => threonine (module M00018, complete in this genome):
Step 1: L-Aspartate <=> 4-Phospho-L-aspartate. ATP + L-Aspartate <=> ADP + 4-Phospho-L-aspartate (R00480, EC 2.7.2.4). Catalysed by aspartate kinase: yclM (BACAU_0340), dapG (BACAU_1631), lysC (BACAU_2570).
Step 2: 4-Phospho-L-aspartate <=> L-Aspartate 4-semialdehyde. L-Aspartate 4-semialdehyde + Orthophosphate + NADP+ <=> 4-Phospho-L-aspartate + NADPH + H+ (R02291, EC 1.2.1.11). Catalysed by aspartate-semialdehyde dehydrogenase: asd (BACAU_1630).
Step 3: L-Aspartate 4-semialdehyde <=> L-Homoserine. L-Homoserine + NAD+ <=> L-Aspartate 4-semialdehyde + NADH + H+ (R01773, EC 1.1.1.3). Catalysed by homoserine dehydrogenase: hom (BACAU_2966). Alternatively: L-Homoserine + NADP+ <=> L-Aspartate 4-semialdehyde + NADPH + H+ (R01775, EC 1.1.1.3). Catalysed by homoserine dehydrogenase: hom.
Step 4: L-Homoserine <=> O-Phospho-L-homoserine. ATP + L-Homoserine <=> ADP + O-Phospho-L-homoserine (R01771, EC 2.7.1.39). Catalysed by homoserine kinase: thrB (BACAU_2964).
Step 5: O-Phospho-L-homoserine <=> L-Threonine. O-Phospho-L-homoserine + H2O <=> L-Threonine + Orthophosphate (R01466, EC 4.2.3.1). Catalysed by threonine synthase: thrC (BACAU_2965).

Bacilysin biosynthesis, prephenate => bacilysin (module M00787, complete in this genome):
Step 1: Prephenate <=> 3-[(4R)-4-Hydroxycyclohexa-1,5-dien-1-yl]-2-oxopropanoate. Prephenate <=> 3-[(4R)-4-Hydroxycyclohexa-1,5-dien-1-yl]-2-oxopropanoate + CO2 (R10934, EC 4.1.1.100). Catalysed by prephenate decarboxylase: bacA (BACAU_3522).
Step 2: 3-[(4R)-4-Hydroxycyclohexa-1,5-dien-1-yl]-2-oxopropanoate <=> 3-[(1E,4R)-4-Hydroxycyclohex-2-en-1-ylidene]-2-oxopropanoate (R11065, EC 5.3.3.19). Catalysed by 3-[(4R)-4-hydroxycyclohexa-1,5-dien-1-yl]-2-oxopropanoate isomerase: bacB (BACAU_3521).
Step 3: 3-[(1E,4R)-4-Hydroxycyclohex-2-en-1-ylidene]-2-oxopropanoate => (3E)-3-[(1R,5R,6S)-5-Hydroxy-7-oxabicyclo[4.1.0]heptan-2-ylidene]-2-oxopropanoate. Reaction R11066. No gene is listed for this step.
Step 4: (3E)-3-[(1R,5R,6S)-5-Hydroxy-7-oxabicyclo[4.1.0]heptan-2-ylidene]-2-oxopropanoate <=> 3-[(1R,2S,5R,6S)-5-Hydroxy-7-oxabicyclo[4.1.0]heptan-2-yl]-2-oxopropanoate. (3E)-3-[(1R,5R,6S)-5-Hydroxy-7-oxabicyclo[4.1.0]heptan-2-ylidene]-2-oxopropanoate + NADH + H+ <=> 3-[(1R,2S,5R,6S)-5-Hydroxy-7-oxabicyclo[4.1.0]heptan-2-yl]-2-oxopropanoate + NAD+ (R11067). Catalysed by bacilysin biosynthesis oxidoreductase BacG: ywfH (BACAU_3516).
Step 5: 3-[(1R,2S,5R,6S)-5-Hydroxy-7-oxabicyclo[4.1.0]heptan-2-yl]-2-oxopropanoate <=> L-Dihydroanticapsin. 3-[(1R,2S,5R,6S)-5-Hydroxy-7-oxabicyclo[4.1.0]heptan-2-yl]-2-oxopropanoate + L-Phenylalanine <=> L-Dihydroanticapsin + Phenylpyruvate (R11068). Catalysed by bacilysin biosynthesis transaminase BacF: ywfG (BACAU_3517).
Step 6: L-Dihydroanticapsin <=> L-Anticapsin. L-Dihydroanticapsin + NAD+ <=> L-Anticapsin + NADH + H+ (R10917, EC 1.1.1.385). Catalysed by dihydroanticapsin dehydrogenase: bacC (BACAU_3520).
Step 7: L-Anticapsin <=> Bacilysin. L-Anticapsin + L-Alanine + ATP <=> Bacilysin + Orthophosphate + ADP (R11064, EC 6.3.2.49). Catalysed by L-alanine-L-anticapsin ligase: bacD (BACAU_3519).

Pantothenate biosynthesis, valine/L-aspartate => pantothenate (module M00119, complete in this genome):
Step 1: L-Valine <=> 3-Methyl-2-oxobutanoic acid. Reaction R01214 (ybgE, ywaA), as in step 5 of module M00019.
Step 2: 3-Methyl-2-oxobutanoic acid <=> 2-Dehydropantoate. 5,10-Methylenetetrahydrofolate + 3-Methyl-2-oxobutanoic acid + H2O <=> Tetrahydrofolate + 2-Dehydropantoate (R01226, EC 2.1.2.11). Catalysed by 3-methyl-2-oxobutanoate hydroxymethyltransferase: panB (BACAU_2066).
Step 3: 2-Dehydropantoate <=> (R)-Pantoate. (R)-Pantoate + NADP+ <=> 2-Dehydropantoate + NADPH + H+ (R02472, EC 1.1.1.169). Catalysed by 2-dehydropantoate 2-reductase: ykpB (BACAU_1392), ylbQ (BACAU_1468), panE (BACAU_3027).
Step 4: New starting compound: L-Aspartate <=> beta-Alanine. L-Aspartate <=> beta-Alanine + CO2 (R00489, EC 4.1.1.11). Catalysed by aspartate 1-decarboxylase: panD (BACAU_2064).
Step 5: (R)-Pantoate + beta-Alanine <=> Pantothenate. ATP + (R)-Pantoate + beta-Alanine <=> AMP + Diphosphate + Pantothenate (R02473, EC 6.3.2.1). Catalysed by pantoate--beta-alanine ligase: panC (BACAU_2065).

Leucine biosynthesis, 2-oxoisovalerate => 2-oxoisocaproate (module M00432, complete in this genome):
Step 1: 3-Methyl-2-oxobutanoic acid + Acetyl-CoA <=> alpha-Isopropylmalate. alpha-Isopropylmalate + CoA <=> Acetyl-CoA + 3-Methyl-2-oxobutanoic acid + H2O (R01213, EC 2.3.3.13). Catalysed by 2-isopropylmalate synthase: leuA (BACAU_2551).
Step 2: alpha-Isopropylmalate <=> (2R,3S)-3-Isopropylmalate. alpha-Isopropylmalate <=> 2-Isopropylmaleate + H2O (R03968, EC 4.2.1.33). Catalysed by 3-isopropylmalate/(R)-2-methylmalate dehydratase large subunit: leuC (BACAU_2549); 3-isopropylmalate/(R)-2-methylmalate dehydratase small subunit: leuD (BACAU_2548). Then: (2R,3S)-3-Isopropylmalate <=> 2-Isopropylmaleate + H2O (R04001, EC 4.2.1.33). Catalysed by 3-isopropylmalate/(R)-2-methylmalate dehydratase large subunit: leuC; 3-isopropylmalate/(R)-2-methylmalate dehydratase small subunit: leuD.
Step 3: (2R,3S)-3-Isopropylmalate => 4-Methyl-2-oxopentanoate. (2R,3S)-3-Isopropylmalate + NAD+ <=> (2S)-2-Isopropyl-3-oxosuccinate + NADH + H+ (R04426, EC 1.1.1.85). Catalysed by 3-isopropylmalate dehydrogenase: leuB (BACAU_2550). Then: 4-Methyl-2-oxopentanoate + CO2 <=> (2S)-2-Isopropyl-3-oxosuccinate (R01652). Non-enzymatic.

dTDP-L-Rha biosynthesis, Glc-1P => dTDP-L-Rha (module M00793, complete in this genome):
Step 1: D-Glucose 1-phosphate <=> dTDP-glucose. dTTP + D-Glucose 1-phosphate <=> Diphosphate + dTDP-glucose (R02328, EC 2.7.7.24). Catalysed by glucose-1-phosphate thymidylyltransferase: spsI (BACAU_3533).
Step 2: dTDP-glucose <=> dTDP-4-oxo-6-deoxy-D-glucose. dTDP-glucose <=> dTDP-4-oxo-6-deoxy-D-glucose + H2O (R06513, EC 4.2.1.46). Catalysed by dTDP-glucose 4,6-dehydratase: spsJ (BACAU_3532).
Step 3: dTDP-4-oxo-6-deoxy-D-glucose <=> dTDP-4-dehydro-beta-L-rhamnose (R06514, EC 5.1.3.13). Catalysed by dTDP-4-dehydrorhamnose 3,5-epimerase: spsL (BACAU_3530).
Step 4: dTDP-4-dehydro-beta-L-rhamnose <=> dTDP-L-rhamnose. dTDP-L-rhamnose + NADP+ <=> dTDP-4-dehydro-beta-L-rhamnose + NADPH + H+ (R02777, EC 1.1.1.133). Catalysed by dTDP-4-dehydrorhamnose reductase: spsK (BACAU_3531).

C10-C20 isoprenoid biosynthesis, bacteria (module M00364, complete in this genome):
Step 1: Dimethylallyl diphosphate + Isopentenyl diphosphate <=> Geranyl diphosphate. Dimethylallyl diphosphate + Isopentenyl diphosphate <=> Diphosphate + Geranyl diphosphate (R01658, EC 2.5.1.1). Catalysed by geranylgeranyl diphosphate synthase, type II: yqiD (BACAU_2274).
Step 2: Geranyl diphosphate + Isopentenyl diphosphate <=> trans,trans-Farnesyl diphosphate. Geranyl diphosphate + Isopentenyl diphosphate <=> Diphosphate + trans,trans-Farnesyl diphosphate (R02003, EC 2.5.1.10). Catalysed by geranylgeranyl diphosphate synthase, type II: yqiD.
Step 3: trans,trans-Farnesyl diphosphate + Isopentenyl diphosphate <=> Geranylgeranyl diphosphate. trans,trans-Farnesyl diphosphate + Isopentenyl diphosphate <=> Diphosphate + Geranylgeranyl diphosphate (R02061, EC 2.5.1.29). Catalysed by geranylgeranyl diphosphate synthase, type II: yqiD.

Cysteine biosynthesis, serine => cysteine (module M00021, complete in this genome):
Step 1: L-Serine <=> O-Acetyl-L-serine. L-Serine + Acetyl-CoA <=> O-Acetyl-L-serine + CoA (R00586, EC 2.3.1.30). Catalysed by serine O-acetyltransferase: cysE (BACAU_0093).
Step 2: O-Acetyl-L-serine + Hydrogen sulfide <=> L-Cysteine. O-Acetyl-L-serine + Hydrogen sulfide <=> L-Cysteine + Acetate (R00897, EC 2.5.1.47). Catalysed by cysteine synthase: cysK (BACAU_0074), ytkP (BACAU_2723).

Heme biosynthesis, plants and bacteria, glutamate => heme (module M00121, partly present):
Step 1: L-Glutamate <=> L-Glutamyl-tRNA(Glu). Reaction R05578. No gene is listed for this step.
Step 2: L-Glutamyl-tRNA(Glu) <=> (S)-4-Amino-5-oxopentanoate. Reaction R04109 (hemA), as in step 1 of module M00846.
Step 3: (S)-4-Amino-5-oxopentanoate <=> 5-Aminolevulinate. Reaction R02272 (hemL1, hemL3), as in step 2 of module M00846.
Step 4: 5-Aminolevulinate <=> Porphobilinogen. Reaction R00036 (hemB), as in step 3 of module M00846.
Step 5: Porphobilinogen <=> Hydroxymethylbilane. Reaction R00084 (hemC), as in step 4 of module M00846.
Step 6: Hydroxymethylbilane <=> Uroporphyrinogen III. Reaction R03165 (hemD1, hemD3, nasF), as in step 5 of module M00846.
Step 7: Uroporphyrinogen III <=> Coproporphyrinogen III. Uroporphyrinogen III <=> Coproporphyrinogen III + 4 CO2 (R03197, EC 4.1.1.37). Catalysed by uroporphyrinogen decarboxylase: hemE (BACAU_0996).
Step 8: Coproporphyrinogen III <=> Protoporphyrinogen IX. Coproporphyrinogen III + 2 S-Adenosyl-L-methionine <=> Protoporphyrinogen IX + 2 CO2 + 2 L-Methionine + 2 5'-Deoxyadenosine (R06895, EC 1.3.98.3). Catalysed by oxygen-independent coproporphyrinogen III oxidase: hemN1 (BACAU_0965), hemN3 (BACAU_2392).
Step 9: Protoporphyrinogen IX <=> Protoporphyrin. Protoporphyrinogen IX + 3 Oxygen <=> Protoporphyrin + 3 Hydrogen peroxide (R03222, EC 1.3.3.4). Catalysed by protoporphyrinogen/coproporphyrinogen III oxidase: hemY (BACAU_0998).
Step 10: Protoporphyrin <=> Heme. Protoporphyrin + Fe2+ <=> Heme + 2 H+ (R00310, EC 4.98.1.1). Catalysed by protoporphyrin/coproporphyrin ferrochelatase: hemH (BACAU_0997).
